buteonis_gcf (tomstoten/bionetwork_project): Transport
Organism: an organism or community that the file does not name
48 reactions.
The model file names no subsystems; reactions are grouped by the subsystem or pathway that their identifiers have in BiGG, VMH, KEGG or MetaCyc, so a group may be only a fragment of its pathway.

reaction | equation | compartment | EC | gene rule | PMID
Co(III) Reductase: S. oneidensis | 2 Co3+ [extracellular] + mql7 [extracellular] <=> 2 Co2+ [cytosol] + Menaquinone 7 [cytosol] + 2 H+ [cytosol] | several | - | - | -
Rxnbwi-115367.Ce | Co2+ [extracellular] + H2O [extracellular] + ATP [cytosol] <=> ADP [cytosol] + Phosphate [cytosol] + H+ [cytosol] + Co2+ [cytosol] | several | - | - | -
Tetrathionate Reductase | 2 H+ [extracellular] + Tetrathionate [extracellular] + mql7 [extracellular] <=> 2 H+ [cytosol] + 2 H2S2O3 [cytosol] + Menaquinone 7 [cytosol] | several | - | - | -
Tetrathionate Reductase | Tetrathionate [extracellular] + methymenaquinol 7 [extracellular] <=> 2 H2S2O3 [cytosol] + methylmenaquinone 7 [cytosol] | several | - | - | -
Fe (III) Reductase (methylmenaquinone 7: 2H per 2 e-) | 2 fe3 [extracellular] + methymenaquinol 7 [extracellular] <=> 2 Fe2+ [cytosol] + methylmenaquinone 7 [cytosol] + 2 H+ [cytosol] | several | - | - | -
Manganese oxide reductase | 2 H+ [extracellular] + methymenaquinol 7 [extracellular] + Manganese(IV) oxide [extracellular] <=> 2 H2O [cytosol] + Mn2+ [cytosol] + methylmenaquinone 7 [cytosol] | several | - | - | -
Abc-Type Manganese Permease Complex | Mn2+ [extracellular] + H2O [extracellular] + ATP [cytosol] <=> Mn2+ [cytosol] + ADP [cytosol] + Phosphate [cytosol] + H+ [cytosol] | several | 3.6.3.35, 3.A.1.15.-, 7.2.2.c | - | -
rxn11316 | 3-Methyl-2-oxobutanoate [extracellular] <=> 3-Methyl-2-oxobutanoate [cytosol] | several | - | - | -
Nitrogen exchange, diffusion | N2 [extracellular] <=> N2 [cytosol] | several | - | - | -
Intracellular_FADH2_transport | FADH2 [extracellular] <=> FADH2 [cytosol] | several | - | - | -
magnesium (Mg+2) transport via diffusion (extracellular to periplasm) | Mg [extracellular] <=> Mg [cytosol] | several | 1.A.35.-.- | - | -
electrogenic potassium:proton antiport | 2 H+ [extracellular] + K+ [extracellular] <=> K+ [cytosol] + 2 H+ [cytosol] | several | - | - | -
GTP/GDP translocase, mitochondrial (electroneutral) | H+ [extracellular] <=> GDP [cytosol] + GTP [cytosol] + H+ [cytosol] | several | - | - | -
phosphatidylserine mitochondrial  transport, yeast-specific | ps_BS [extracellular] <=> ps_BS [cytosol] | several | - | - | -
3Mop Reversible Trasport | 3MOP [extracellular] <=> 3MOP [cytosol] | several | - | - | -
Hypoxanthine transport via diffusion (extracellular to periplasm) | HYXN [extracellular] <=> HYXN [cytosol] | several | - | - | -
JM_Cre_627 | ADP [cytosol] + Glycine [cytosol] => Glycine [extracellular] + ATP [cytosol] | several | - | - | -
Aminomethyltransferase, mitochondrial | NAD [cytosol] + Glycine [extracellular] + Tetrahydrofolate [extracellular] <=> NADH [cytosol] + CO2 [cytosol] + NH3 [cytosol] + 5-10-Methylenetetrahydrofolate [cytosol] | several | - | - | -
Mitochondrial thiamine pyrophosphate carrier 1 | TPP [extracellular] <=> TPP [cytosol] | several | - | - | -
ATP-dependent permease AUS1 | Episterol [extracellular] <=> Episterol [cytosol] | several | - | - | -
phosphatidyl-1D-myo-insoitol nuclear transport, yeast-specific | 1-Phosphatidyl-myo-inositol [extracellular] <=> 1-Phosphatidyl-myo-inositol [cytosol] | several | - | - | -
rxn11093 | 2 H+ [extracellular] + FADH2 [extracellular] + mql7 [extracellular] <=> Menaquinol [cytosol] + FAD [cytosol] + 2 H+ [cytosol] | several | - | - | -
fatty acid peroxisomal transport | hexacosanoate [extracellular] <=> hexacosanoate [cytosol] | several | - | - | -
Dipeptide transport (met-ala) | L-met-L-ala [extracellular] <=> L-met-L-ala [cytosol] | several | - | - | -
Cotransport of L-leucine and H+ | 2 H+ [extracellular] + 2 L-Leucine [extracellular] <=> 2 H+ [cytosol] + 2 L-Leucine [cytosol] | several | - | - | -
Light_rxn_1 | 2 NADPH [cytosol] + O2 [cytosol] + 14 H+ [cytosol] => 2 H2O [extracellular] + 2 NADP [cytosol] + 12 H+ [extracellular] | several | - | - | -
Transport of dethiobiotin, mitochondrial | Dethiobiotin [extracellular] <=> Dethiobiotin [cytosol] | several | - | - | -
Cotransport of L-histidine and H+ | 2 H+ [extracellular] + 2 L-Histidine [extracellular] <=> 2 H+ [cytosol] + 2 L-Histidine [cytosol] | several | - | - | -
Dipeptide transport (gly-asn) | gly-L-asn [extracellular] <=> gly-L-asn [cytosol] | several | - | - | -
calcium (Ca+2) transport via diffusion (extracellular to periplasm) | Ca2+ [extracellular] <=> Ca2+ [cytosol] | several | - | - | -
glycerophoglycerol transport via diffusion (extracellular to periplasm) | Glycerophosphoglycerol [extracellular] <=> Glycerophosphoglycerol [cytosol] | several | - | - | -
Cotransport of L-alanine and H+ | 2 L-Alanine [extracellular] + 2 H+ [extracellular] <=> 2 L-Alanine [cytosol] + 2 H+ [cytosol] | several | - | - | -
Trans-Rxnbwi-115637.Ce.Maizeexp.Trp_Trp | L-Tryptophan [extracellular] + H+ [extracellular] <=> L-Tryptophan [cytosol] + H+ [cytosol] | several | 2.A.3.1.- | - | -
aspartate-glutamate peroxisomal shuttle | L-Glutamate [extracellular] + L-Aspartate [extracellular] <=> L-Glutamate [cytosol] + L-Aspartate [cytosol] | several | - | - | -
L-tyrosine transport via diffusion (extracellular to periplasm) | L-Tyrosine [extracellular] <=> L-Tyrosine [cytosol] | several | - | - | -
Cotransport of L-serine and H+ | 2 L-Serine [extracellular] + 2 H+ [extracellular] <=> 2 L-Serine [cytosol] + 2 H+ [cytosol] | several | - | - | -
Cotransport of L-methionine and H+ | 2 L-Methionine [extracellular] + 2 H+ [extracellular] <=> 2 L-Methionine [cytosol] + 2 H+ [cytosol] | several | - | - | -
Trans-Rxnbwi-115637.Ce.Maizeexp.Val_Val | H+ [extracellular] + L-Valine [extracellular] <=> H+ [cytosol] + L-Valine [cytosol] | several | - | - | -
Cotransport of L-cysteine and H+ | 2 H+ [extracellular] + 2 L-Cysteine [extracellular] <=> 2 H+ [cytosol] + 2 L-Cysteine [cytosol] | several | - | - | -
L-Lysine Transport Out Via Proton Antiport Reversible | L-Lysine [extracellular] + H+ [extracellular] <=> L-Lysine [cytosol] + H+ [cytosol] | several | - | - | -
D-Glucose-ABC transport | D-Glucose [extracellular] + H2O [extracellular] + ATP [cytosol] => D-Glucose [cytosol] + ADP [cytosol] + Phosphate [cytosol] + H+ [cytosol] | several | 7.5.2.- | - | -
Trans-Rxnbwi-115637.Ce.Maizeexp.Asn_Asn | H+ [extracellular] + L-Asparagine [extracellular] <=> H+ [cytosol] + L-Asparagine [cytosol] | several | - | - | -
Nonpolar-Amino-Acid-Transporting Atpase | L-Isoleucine [extracellular] + H2O [extracellular] + ATP [cytosol] => ADP [cytosol] + Phosphate [cytosol] + H+ [cytosol] + L-Isoleucine [cytosol] | several | 3.6.3.22 | - | -
Na+/Proline-L Symporter | L-Proline [extracellular] + Na+ [extracellular] <=> L-Proline [cytosol] + Na+ [cytosol] | several | - | - | -
sodium independent glutamine/arginine exchange | L-Arginine [extracellular] + L-Glutamine [extracellular] <=> L-Arginine [cytosol] + L-Glutamine [cytosol] | several | - | - | -
Chloride/Proton Antiport | 2 Cl- [extracellular] + H+ [extracellular] <=> H+ [cytosol] + 2 Cl- [cytosol] | several | - | - | -
Cotransport of L-phenylalanine and H+ | 2 L-Phenylalanine [extracellular] + 2 H+ [extracellular] <=> 2 L-Phenylalanine [cytosol] + 2 H+ [cytosol] | several | - | - | -
L-threonine transport via diffusion (extracellular to periplasm) | L-Threonine [extracellular] <=> L-Threonine [cytosol] | several | - | - | -